mevalonate pathway II (archaea) in an organism or community that the file does not name
Subsystem of BL7 (wtscott31/megasphaera-mjr8396c-gem), a genome-scale metabolic model of an organism or community that the file does not name. It holds 22 reactions and 2 genes.

1. Succinyl-CoA:acetyl-CoA C-acyltransferase, EC 2.3.1.16, 2.3.1.9
   CoA + 3-Oxoadipyl-CoA => Acetyl-CoA + Succinyl-CoA  (cytosol)
   Genes: APHX01000022_1_45 or APHX01000022_1_46

2. Acetyl-CoA:acetyl-CoA C-acetyltransferase, EC 2.3.1.16, 2.3.1.9
   2 Acetyl-CoA <=> CoA + Acetoacetyl-CoA  (cytosol)
   Genes: APHX01000022_1_45 or APHX01000022_1_46

3. acetyl-CoA:propanoyl-CoA 2-C-acetyltransferase, EC 2.3.1.16, 2.3.1.9
   Acetyl-CoA + Propionyl-CoA <=> CoA + 2-Methylacetoacetyl-CoA  (cytosol)
   Genes: APHX01000022_1_45 or APHX01000022_1_46

4. butanoyl-CoA:acetyl-CoA C-butanoyltransferase, EC 2.3.1.16, 2.3.1.9
   Acetyl-CoA + Butyryl-CoA <=> CoA + 3-Oxohexanoyl-CoA  (cytosol)
   Genes: APHX01000022_1_45 or APHX01000022_1_46

5. Octanoyl-CoA:acetyl-CoA C-acyltransferase, EC 2.3.1.16, 2.3.1.9
   Acetyl-CoA + Octanoyl-CoA <=> CoA + 3-Oxodecanoyl-CoA  (cytosol)
   Genes: APHX01000022_1_45 or APHX01000022_1_46

6. myristoyl-CoA:acetylCoA C-myristoyltransferase, EC 2.3.1.16, 2.3.1.9
   Acetyl-CoA + Myristoyl-CoA <=> CoA + 3-Oxopalmitoyl-CoA  (cytosol)
   Genes: APHX01000022_1_45 or APHX01000022_1_46

7. Decanoyl-CoA:acetyl-CoA C-acyltransferase, EC 2.3.1.16, 2.3.1.9
   Acetyl-CoA + Decanoyl-CoA <=> CoA + 3-Oxododecanoyl-CoA  (cytosol)
   Genes: APHX01000022_1_45 or APHX01000022_1_46

8. Hexanoyl-CoA:acetyl-CoA C-acyltransferase, EC 2.3.1.16, 2.3.1.9
   Acetyl-CoA + Hexanoyl-CoA <=> CoA + 3-Oxooctanoyl-CoA  (cytosol)
   Genes: APHX01000022_1_45 or APHX01000022_1_46

9. rxn03796, EC 2.3.1.16, 2.3.1.9
   CoA + Benzoyl acetyl-CoA <=> H+ + Acetyl-CoA + Benzoyl-CoA  (cytosol)
   Genes: APHX01000022_1_45 or APHX01000022_1_46

10. Acyl-CoA:acetyl-CoA C-acyltransferase, EC 2.3.1.16, 2.3.1.9
   Acetyl-CoA + Acyl-CoA <=> CoA + 3-Oxoacyl-CoA  (cytosol)
   Genes: APHX01000022_1_45 or APHX01000022_1_46

11. Lauroyl-CoA:acetyl-CoA C-acyltransferase, EC 2.3.1.16, 2.3.1.9
   Acetyl-CoA + Lauroyl-CoA <=> CoA + 3-Oxotetradecanoyl-CoA  (cytosol)
   Genes: APHX01000022_1_45 or APHX01000022_1_46

12. rxn07681, EC 2.3.1.16, 2.3.1.9
   Acetyl-CoA + OPC6-CoA <=> CoA + 3-Oxo-OPC8-CoA  (cytosol)
   Genes: APHX01000022_1_45 or APHX01000022_1_46

13. rxn07685, EC 2.3.1.16, 2.3.1.9
   Acetyl-CoA + OPC4-CoA <=> CoA + 3-Oxo-OPC6-CoA  (cytosol)
   Genes: APHX01000022_1_45 or APHX01000022_1_46

14. rxn07689, EC 2.3.1.16, 2.3.1.9
   Acetyl-CoA + (+)-7-Isojasmonic acid CoA <=> CoA + 3-Oxo-OPC4-CoA  (cytosol)
   Genes: APHX01000022_1_45 or APHX01000022_1_46

15. rxn07727, EC 2.3.1.16, 2.3.1.9
   Acetyl-CoA + (4Z,7Z,10Z,13Z,16Z,19Z)-Docosahexaenoyl-CoA <=> CoA + (6Z,9Z,12Z,15Z,18Z,21Z)-3-Oxotetracosahexa-6,9,12,15,18,21-enoyl-CoA  (cytosol)
   Genes: APHX01000022_1_45 or APHX01000022_1_46

16. rxn07743, EC 2.3.1.16, 2.3.1.9
   Acetyl-CoA + (4Z,7Z,10Z,13Z,16Z)-Docosapentaenoyl-CoA <=> CoA + (6Z,9Z,12Z,15Z,18Z)-3-Oxotetracosapenta-6,9,12,15,18-enoyl-CoA  (cytosol)
   Genes: APHX01000022_1_45 or APHX01000022_1_46

17. 7-methyl-3-oxo-6-octenoyl-CoA:acetyl-CoA C-acyltransferase, EC 2.3.1.16, 2.3.1.9
   CoA + 7-Methyl-3-oxo-6-octenoyl-CoA <=> Acetyl-CoA + 5-Methylhex-4-enoyl-CoA  (cytosol)
   Genes: APHX01000022_1_45 or APHX01000022_1_46

18. 3-methylcrotonyl-CoA:acetyl-CoA C-acyltransferase, EC 2.3.1.16, 2.3.1.9
   CoA + 5-Methyl-3-oxo-4-hexenoyl-CoA <=> H+ + Acetyl-CoA + Dimethylacryloyl-CoA  (cytosol)
   Genes: APHX01000022_1_45 or APHX01000022_1_46

19. Isopentenyl-diphosphate delta3-delta2-isomerase, EC 5.3.3.2
   Isopentenyldiphosphate <=> DMAPP  (cytosol)

20. acetyl-CoA C-acyltransferase, putative / 3-ketoacyl-CoA thiolase, putative, EC 2.3.1.16, 2.3.1.9
   CoA + 3alpha,7alpha-Dihydroxy-5beta-24-oxocholestanoyl-CoA => Propionyl-CoA + Chenodeoxyglycocholoyl-CoA  (cytosol)
   Genes: APHX01000022_1_45 or APHX01000022_1_46

21. 3-ketoacyl-CoA thiolase, EC 2.3.1.16, 2.3.1.9
   CoA + 3-Oxostearoyl-CoA => H+ + Acetyl-CoA + Palmitoyl-CoA  (cytosol)
   Genes: APHX01000022_1_45 or APHX01000022_1_46

22. Isopentenyl phosphate isomerase, EC 5.3.3.2
   Isopentenyl phosphate <=> DMAP  (cytosol)

Genes: APHX01000022_1_45, APHX01000022_1_46